A KEGG organism pathway
Organism: Clostridioides difficile 630Derm (Prokaryotes > Bacteria > Clostridia > Clostridioides)
Genes are placed on KEGG's reference pathway by orthology. The organism may not use every step.

Reaction sequence 1:
1) 5-(2-Hydroxyethyl)-4-methylthiazole => 4-Methyl-5-(2-phosphooxyethyl)thiazole. ATP + 5-(2-Hydroxyethyl)-4-methylthiazole <=> ADP + 4-Methyl-5-(2-phosphooxyethyl)thiazole (R04448, EC 2.7.1.50). Catalysed by hydroxyethylthiazole kinase: thiM (CD630DERM_16000).
2) New starting compound: 4-Amino-5-hydroxymethyl-2-methylpyrimidine => 4-Amino-2-methyl-5-(phosphooxymethyl)pyrimidine. ATP + 4-Amino-5-hydroxymethyl-2-methylpyrimidine <=> ADP + 4-Amino-2-methyl-5-(phosphooxymethyl)pyrimidine (R03471, EC 2.7.1.49). Catalysed by hydroxymethylpyrimidine/phosphomethylpyrimidine kinase: thiD (CD630DERM_15990).
3) 4-Amino-2-methyl-5-(phosphooxymethyl)pyrimidine => 4-Amino-5-hydroxymethyl-2-methylpyrimidine diphosphate. ATP + 4-Amino-2-methyl-5-(phosphooxymethyl)pyrimidine <=> ADP + 4-Amino-5-hydroxymethyl-2-methylpyrimidine diphosphate (R04509, EC 2.7.4.7). Catalysed by hydroxymethylpyrimidine/phosphomethylpyrimidine kinase: thiD.
4) 4-Amino-5-hydroxymethyl-2-methylpyrimidine diphosphate + 4-Methyl-5-(2-phosphooxyethyl)thiazole => Thiamin monophosphate. 4-Amino-5-hydroxymethyl-2-methylpyrimidine diphosphate + 4-Methyl-5-(2-phosphooxyethyl)thiazole <=> Diphosphate + Thiamin monophosphate (R03223, EC 2.5.1.3). Catalysed by thiamine-phosphate pyrophosphorylase: thiE2 (CD630DERM_17060), thiE (CD630DERM_16010).

Reaction sequence 2 (genes listed for only part of it):
1) Sulfur-carrier protein => Adenylyl-[sulfur-carrier protein]. Sulfur-carrier protein + ATP <=> Adenylyl-[sulfur-carrier protein] + Diphosphate (R07459, EC 2.7.7.73). Catalysed by sulfur carrier protein ThiS adenylyltransferase: thiF (CD630DERM_17030).
2) Adenylyl-[sulfur-carrier protein] => Thiocarboxy-[sulfur-carrier protein]. [Enzyme]-S-sulfanylcysteine + Adenylyl-[sulfur-carrier protein] + Reduced acceptor <=> AMP + Thiocarboxy-[sulfur-carrier protein] + [Enzyme]-cysteine + Acceptor (R07461, EC 2.8.1.4). Catalysed by tRNA uracil 4-sulfurtransferase: thiI (CD630DERM_07540).
3) New starting compound: L-Tyrosine => Iminoglycine. L-Tyrosine + S-Adenosyl-L-methionine + Reduced acceptor <=> Iminoglycine + 4-Cresol + 5'-Deoxyadenosine + L-Methionine + Acceptor (R10246, EC 4.1.99.19). Catalysed by 2-iminoacetate synthase: thiH (CD630DERM_17050), thiH (CD630DERM_21560).
4) 1-Deoxy-D-xylulose 5-phosphate + Iminoglycine + Thiocarboxy-[sulfur-carrier protein] => 2-[(2R,5Z)-2-Carboxy-4-methylthiazol-5(2H)-ylidene]ethyl phosphate. 1-Deoxy-D-xylulose 5-phosphate + Iminoglycine + Thiocarboxy-[sulfur-carrier protein] <=> 2-[(2R,5Z)-2-Carboxy-4-methylthiazol-5(2H)-ylidene]ethyl phosphate + Sulfur-carrier protein + 2 H2O (R10247, EC 2.8.1.10). Catalysed by thiazole synthase: thiG (CD630DERM_17040).
5) 2-[(2R,5Z)-2-Carboxy-4-methylthiazol-5(2H)-ylidene]ethyl phosphate => 2-(2-Carboxy-4-methylthiazol-5-yl)ethyl phosphate. Reaction R09977. No gene is listed for this step.
6) New starting compound: Aminoimidazole ribotide => 4-Amino-2-methyl-5-(phosphooxymethyl)pyrimidine. Aminoimidazole ribotide + S-Adenosyl-L-methionine <=> 4-Amino-2-methyl-5-(phosphooxymethyl)pyrimidine + 5'-Deoxyadenosine + L-Methionine + Formate + CO (R03472, EC 4.1.99.17). Catalysed by phosphomethylpyrimidine synthase: thiC (CD630DERM_17020).
7) 4-Amino-2-methyl-5-(phosphooxymethyl)pyrimidine => 4-Amino-5-hydroxymethyl-2-methylpyrimidine diphosphate. Reaction R04509 (thiD), as in step 3 of reaction sequence 1.
8) 4-Amino-5-hydroxymethyl-2-methylpyrimidine diphosphate + 2-(2-Carboxy-4-methylthiazol-5-yl)ethyl phosphate => Thiamin monophosphate. 4-Amino-5-hydroxymethyl-2-methylpyrimidine diphosphate + 2-(2-Carboxy-4-methylthiazol-5-yl)ethyl phosphate <=> Thiamin monophosphate + Diphosphate + CO2 (R10712, EC 2.5.1.3). Catalysed by thiamine-phosphate pyrophosphorylase: thiE2, thiE.
9) Thiamin monophosphate => Thiamin diphosphate. Reaction R00617. No gene is listed for this step.

Further reactions:
* Thiamin monophosphate => Thiamine. Thiamin monophosphate + H2O <=> Thiamine + Orthophosphate (R02135, EC 3.1.3.100). Catalysed by ribosome biogenesis GTPase / thiamine phosphate phosphatase: rsgA (CD630DERM_25760), CD630DERM_33680.
* Thiamine => Thiamin diphosphate. ATP + Thiamine <=> AMP + Thiamin diphosphate (R00619, EC 2.7.6.2). Catalysed by thiamine pyrophosphokinase: thiN (CD630DERM_25740).
* Thiamin diphosphate => Thiamin monophosphate. Thiamin diphosphate + H2O <=> Thiamin monophosphate + Orthophosphate (R00615, EC 3.6.1.-). Catalysed by ribosome biogenesis GTPase / thiamine phosphate phosphatase: rsgA, CD630DERM_33680.
* Thiamin diphosphate => Thiamin triphosphate. Thiamin diphosphate + ADP <=> Thiamin triphosphate + AMP (R11319, EC 2.7.4.3). Catalysed by adenylate kinase: adk (CD630DERM_00910).
* D-Glyceraldehyde 3-phosphate + Pyruvate => 1-Deoxy-D-xylulose 5-phosphate. Pyruvate + D-Glyceraldehyde 3-phosphate <=> 1-Deoxy-D-xylulose 5-phosphate + CO2 (R05636, EC 2.2.1.7). Catalysed by 1-deoxy-D-xylulose-5-phosphate synthase: dxs (CD630DERM_12070).
* [Enzyme]-cysteine + L-Cysteine => [Enzyme]-S-sulfanylcysteine. [Enzyme]-cysteine + L-Cysteine <=> [Enzyme]-S-sulfanylcysteine + L-Alanine (R07460, EC 2.8.1.7). Catalysed by cysteine desulfurase: iscS1 (CD630DERM_07530), iscS2 (CD630DERM_12790).

Name of this pathway: Thiamine metabolism - Clostridioides difficile 630Derm
KEGG pathway pdf00730
Class: Metabolism > Metabolism of cofactors and vitamins

Modules complete in this genome:
* Thiamine salvage pathway, HMP/HET => TMP (M00899)
